A KEGG organism pathway
Organism: Streptomyces sp. 4F (Prokaryotes > Bacteria > Actinomycetota > Streptomyces)
Projected from a reference pathway through KEGG orthologs, so not all of it need apply to this organism.

Interactions and regulation (reference wiring, genes placed by orthology)
  Key: -> activation, -| inhibition, => induced expression, =| repressed expression, --- binding, -+- dissociation, ..> indirect effect, -/- lost interaction, ... state change.
  Orthophosphate is linked to ASR50_18335 [senX3] (relation type not given)
  ASR50_18335 [senX3] -> ASR50_18340 [regX3] (phosphorylation)
  ASR50_18340 [regX3] => ASR50_17955 [pstS]; ASR50_18335 [senX3]
  Potassium cation -> ASR50_01945 [kdpD]/ASR50_26560 [kdpD]
  ASR50_01945 [kdpD]/ASR50_26560 [kdpD] -> ASR50_01950 [kdpE]/ASR50_26565 [kdpE] (phosphorylation)
  ASR50_01950 [kdpE]/ASR50_26565 [kdpE] => ASR50_01965 [kdpA]; ASR50_01960 [kdpB]; ASR50_01955 [kdpC]
  ASR50_01140 [desK] group (ASR50_01140 [desK], ASR50_17620 [desK], ASR50_23295 [desK], ASR50_34300 [desK]) -> ASR50_01135 [desR] group (ASR50_01135 [desR], ASR50_17615 [desR], ASR50_23300 [desR], ASR50_34305 [desR]) (phosphorylation)
  ASR50_18035 [mprB]/ASR50_20490 [mprB] -> ASR50_18040 [mprA]/ASR50_20485 [mprA] (phosphorylation)
  ASR50_18040 [mprA]/ASR50_20485 [mprA] => ASR50_17210 [pepD]/ASR50_18045 [pepD]/ASR50_23385 [pepD]
  CO is linked to ASR50_03060 [devS]/ASR50_32865 [devS] (relation type not given)
  ASR50_03060 [devS]/ASR50_32865 [devS] -> ASR50_03065 [devR]/ASR50_03535 [devR] (phosphorylation)
  Nitric oxide is linked to ASR50_03060 [devS]/ASR50_32865 [devS] (relation type not given)
  ASR50_14545 [mtrB]/ASR50_16075 [mtrB]/ASR50_22490 [mtrB] -> ASR50_14550 [mtrA] (phosphorylation)
  ASR50_14550 [mtrA] => dnaA
  ASR50_25365 [glnD] -> ASR50_25360 [glnB]

Genes
  ASR50_03975: alkaline phosphatase [K01113; EC 3.1.3.1]
  ASR50_06135: alkaline phosphatase [K01113; EC 3.1.3.1]
  ASR50_10085: alkaline phosphatase [K01113; EC 3.1.3.1]
  ASR50_11085: alkaline phosphatase [K01113; EC 3.1.3.1]
  ASR50_18335: histidine kinase [K07768; EC 2.7.13.3]
  ASR50_18340: XRE family transcriptional regulator [K07776]
  ASR50_17955: phosphate-binding protein [K02040]
  ASR50_25455: RNA polymerase subunit sigma-70 [K02405]
  ASR50_01945: histidine kinase [K07646; EC 2.7.13.3]
  ASR50_26560: histidine kinase [K07646; EC 2.7.13.3]
  ASR50_01950: two-component system response regulator [K07667]
  ASR50_26565: two-component system response regulator [K07667]
  ASR50_01965: potassium-transporting ATPase subunit A [K01546]
  ASR50_01960: potassium transporter KtrB [K01547; EC 7.2.2.6]
  ASR50_01955: potassium-transporting ATPase subunit C [K01548]
  ASR50_05280: tripartite tricarboxylate transporter TctA [K07793]
  ASR50_05275: hypothetical protein [K07794]
  ASR50_05270: C4-dicarboxylate ABC transporter substrate-binding protein [K07795]
  ASR50_09375: cytochrome B [K02259; EC 1.17.99.9]
  ASR50_18035: histidine kinase [K07653; EC 2.7.13.3]
  ASR50_20490: histidine kinase [K07653; EC 2.7.13.3]
  ASR50_18040: two-component system response regulator [K07669]
  ASR50_20485: two-component system response regulator [K07669]
  ASR50_17210: protease [K08372; EC 3.4.21.-]
  ASR50_18045: protease [K08372; EC 3.4.21.-]
  ASR50_23385: serine protease [K08372; EC 3.4.21.-]
  ASR50_14545: histidine kinase [K07654; EC 2.7.13.3]
  ASR50_16075: histidine kinase [K07654; EC 2.7.13.3]
  ASR50_22490: histidine kinase [K07654; EC 2.7.13.3]
  ASR50_14550: two-component system response regulator [K07670]
  dnaA (ASR50_16785): chromosomal replication initiation protein [K02313]
  ASR50_06595: D-alanyl-D-alanine dipeptidase [K08641; EC 3.4.13.22]
  ASR50_10925: hypothetical protein [K18353]
  ASR50_30740: endonuclease [K18353]
  ASR50_00545: hypothetical protein [K20483; EC 3.13.2.4]
  ASR50_02320: lantibiotic dehydratase [K20483; EC 3.13.2.4]
  ASR50_34890: hypothetical protein [K20483; EC 3.13.2.4]
  ASR50_00540: hypothetical protein [K20484; EC 3.13.2.4]
  ASR50_02325: hypothetical protein [K20484; EC 3.13.2.4]
  ASR50_34895: hypothetical protein [K20484; EC 3.13.2.4]
  ASR50_09920: citrate lyase subunit beta [K01644; EC 4.1.3.34]
  ASR50_29030: citrate (pro-3S)-lyase [K01644; EC 4.1.3.34]
  ASR50_14275: malate dehydrogenase [K00027; EC 1.1.1.38]
  ASR50_23995: malate dehydrogenase [K00027; EC 1.1.1.38]
  ASR50_26930: GDP-mannose dehydrogenase [K00066; EC 1.1.1.132]
  ASR50_02905: histidine kinase [K07684]
  ASR50_17775: histidine kinase [K07675; EC 2.7.13.3]
  ASR50_30940: histidine kinase [K07675; EC 2.7.13.3]
  ASR50_01140: histidine kinase [K07778; EC 2.7.13.3]
  ASR50_17620: histidine kinase [K07778; EC 2.7.13.3]
  ASR50_23295: histidine kinase [K07778; EC 2.7.13.3]
  ASR50_34300: histidine kinase [K07778; EC 2.7.13.3]
  ASR50_01135: two-component system response regulator [K07693]
  ASR50_17615: LuxR family transcriptional regulator [K07693]
  ASR50_23300: two-component system response regulator [K07693]
  ASR50_34305: two-component system response regulator [K07693]
  ASR50_03060: histidine kinase [K07682; EC 2.7.13.3]
  ASR50_32865: histidine kinase [K07682; EC 2.7.13.3]
  ASR50_03065: LuxR family transcriptional regulator [K07695]
  ASR50_03535: LuxR family transcriptional regulator [K07695]
  ASR50_20805: hypothetical protein [K02651]
  ASR50_22890: hypothetical protein [K02651]
  ASR50_22845: pilus assembly protein CpaB [K02279]
  ASR50_22850: septum formation initiator [K02282]
  ASR50_00470: ATP/GTP-binding protein [K02283; EC 7.4.2.8]
  ASR50_15120: secretion protein [K02283; EC 7.4.2.8]
  ASR50_20790: type II secretion system protein E [K02283; EC 7.4.2.8]
  ASR50_22865: secretion protein [K02283; EC 7.4.2.8]
  ASR50_34965: ATP/GTP-binding protein [K02283; EC 7.4.2.8]
  ASR50_00475: hypothetical protein [K12510]
  ASR50_15115: hypothetical protein [K12510]
  ASR50_20795: type II secretion system protein [K12510]
  ASR50_22870: hypothetical protein [K12510]
  ASR50_00480: hypothetical protein [K12511]
  ASR50_15110: hypothetical protein [K12511]
  ASR50_20800: type II secretion system protein [K12511]
  ASR50_22875: hypothetical protein [K12511]
  ASR50_34955: hypothetical protein [K12511]
  ASR50_25365: protein-PII uridylyltransferase [K00990; EC 2.7.7.59]
  ASR50_25360: transcriptional regulator [K04751]
  ASR50_07700: glutamine synthetase [K01915; EC 6.3.1.2]
  ASR50_10710: glutamine synthetase [K01915; EC 6.3.1.2]
  ASR50_10765: glutamine synthetase [K01915; EC 6.3.1.2]
  ASR50_10895: glutamine synthetase [K01915; EC 6.3.1.2]
  ASR50_19890: acetyl-CoA acetyltransferase [K00626; EC 2.3.1.9]
  ASR50_20675: acetyl-CoA acetyltransferase [K00626; EC 2.3.1.9]
  ASR50_24460: acetyl-CoA acetyltransferase [K00626; EC 2.3.1.9]
  ASR50_30325: acetyl-CoA acetyltransferase [K00626; EC 2.3.1.9]
  ASR50_31100: acetyl-CoA acetyltransferase [K00626; EC 2.3.1.9]
  ASR50_24600: C4-dicarboxylate transporter [K11103]
  ASR50_15190: Crp/Fnr family transcriptional regulator [K10914]
  ASR50_17055: cytochrome BD ubiquinol oxidase subunit I [K00425; EC 7.1.1.7]
  ASR50_17060: cytochrome C oxidase assembly protein [K00426; EC 7.1.1.7]
  ASR50_16990: protein tyrosine phosphatase [K25307; EC 3.1.3.48]
  ASR50_24285: protein tyrosine phosphatase [K25307; EC 3.1.3.48]
  ASR50_09150: pectin esterase [K01051; EC 3.1.1.11]
  ASR50_06865: endoglucanase [K01179; EC 3.2.1.4]
  ASR50_13790: endoglucanase [K01179; EC 3.2.1.4]
  ASR50_28745: endoglucanase [K01179; EC 3.2.1.4]
  ASR50_32430: glycosyl hydrolase family 5 [K01179; EC 3.2.1.4]
  ASR50_33260: cellulase [K01179; EC 3.2.1.4]
  ASR50_33700: glycoside hydrolase [K01179; EC 3.2.1.4]
  ASR50_29365: cellulose 1,4-beta-cellobiosidase [K19668; EC 3.2.1.91]

Name of this pathway: Two-component system - Streptomyces sp. 4F
KEGG pathway strf02020
Class: Environmental Information Processing > Signal transduction
